One subsystem of blankName (saracardoso/Metabolic_Models), a genome-scale metabolic model of Homo sapiens: 45 reactions and 44 genes.

1. MAR07200, EC 2.4.2.26
   [protein]-L-serine + UDP-xylose -> H+ + UDP + Xyl-L-Ser-[protein]  (endoplasmic reticulum)
   Genes: XYLT2 or XYLT1

2. MAR07202, EC 2.4.1.133
   UDP-galactose + Xyl-L-Ser-[protein] -> Gal-Xyl-L-Ser-[protein] + H+ + UDP  (Golgi apparatus)
   Genes: B4GALT7

3. MAR07203, EC 2.4.1.134
   Gal-Xyl-L-Ser-[protein] + UDP-galactose -> Gal2-Xyl-L-Ser-[protein] + H+ + UDP  (Golgi apparatus)
   Genes: B3GALT6

4. MAR07205, EC 2.4.1.135
   Gal2-Xyl-L-Ser-[protein] + UDP-glucuronate -> 3-beta-D-glucuronosyl-3-beta-D-galactosyl-4-beta-D-galactosyl-O-beta-D-xylosylprotein + H+ + UDP  (Golgi apparatus)
   Genes: B3GAT1 or B3GAT2 or B3GAT3

5. MAR07206, EC 2.4.1.174
   3-beta-D-glucuronosyl-3-beta-D-galactosyl-4-beta-D-galactosyl-O-beta-D-xylosylprotein + UDP-N-acetyl-D-galactosamine -> chondroitin sulfate precursor (GalNAc-GlcA-(Gal)2-Xyl-L-Ser (protein)) + H+ + UDP  (Golgi apparatus)
   Genes: CSGALNACT1 or CSGALNACT2 Closed in the default model.

6. MAR07491, EC 2.8.2.5, 2.8.2.35
   chondroitin sulfate precursor (GalNAc-GlcA-(Gal)2-Xyl-L-Ser (protein)) + 2 PAPS -> chondroitin sulfate A (GalNAc4S-GlcA), B (IdoA2S-GalNAc4S), and E (GalNAc4,6diS-GlcA), precursor 1 + 2 H+ + 2 PAP  (Golgi apparatus)
   Genes: CHST12 or CHST14 or CHST11 or CHST13 Closed in the default model.

7. MAR07492, EC 2.8.2.17
   chondroitin sulfate A (GalNAc4S-GlcA), B (IdoA2S-GalNAc4S), and E (GalNAc4,6diS-GlcA), precursor 1 + 2 PAPS -> chondroitin sulfate E (GalNAc4,6diS-GlcA), precursor 2 + 2 H+ + 2 PAP  (Golgi apparatus)
   Genes: CHST7 Closed in the default model.

8. MAR07493, EC 2.4.1.175, 2.4.1.226
   chondroitin sulfate E (GalNAc4,6diS-GlcA), precursor 2 + UDP-glucuronate -> chondroitin sulfate E (GalNAc4,6diS-GlcA), precursor 3 + H+ + UDP  (Golgi apparatus)
   Genes: CHPF2 or CHPF or CHSY1 or CHSY3 Closed in the default model.

9. MAR07494, EC 2.4.1.226
   chondroitin sulfate E (GalNAc4,6diS-GlcA), precursor 3 + UDP-N-acetylglucosamine -> chondroitin sulfate E (GalNAc4,6diS-GlcA), precursor 4 + H+ + UDP  (Golgi apparatus)
   Genes: CHPF or CHSY1 or CSGALNACT1 or CSGALNACT2 or CHSY3 Closed in the default model.

10. MAR07551
   chondroitin sulfate E (GalNAc4,6diS-GlcA), precursor 4 + PAPS -> chondroitin sulfate E (GalNAc4,6diS-GlcA), precursor 5a + H+ + PAP  (Golgi apparatus)
   Genes: CHST12 or CHST14 or CHST11 or CHST13 Closed in the default model.

11. MAR07553, EC 2.8.2.17
   chondroitin sulfate E (GalNAc4,6diS-GlcA), precursor 5a + PAPS -> chondroitin sulfate E (GalNAc4,6diS-GlcA) proteoglycan + H+ + PAP  (Golgi apparatus)
   Genes: CHST7 Closed in the default model.

12. MAR07552, EC 2.8.2.17, 2.8.2.33
   chondroitin sulfate E (GalNAc4,6diS-GlcA), precursor 4 + PAPS -> chondroitin sulfate E (GalNAc4,6diS-GlcA), precursor 5b + H+ + PAP  (Golgi apparatus)
   Genes: CHST3 or CHST7 or CHST15 Closed in the default model.

13. MAR07554
   chondroitin sulfate E (GalNAc4,6diS-GlcA), precursor 5b + PAPS -> chondroitin sulfate E (GalNAc4,6diS-GlcA) proteoglycan + H+ + PAP  (Golgi apparatus)
   Evidence: PMID 10956661 Closed in the default model.

14. MAR07495, EC 2.4.1.175, 2.4.1.226
   chondroitin sulfate A (GalNAc4S-GlcA), B (IdoA2S-GalNAc4S), and E (GalNAc4,6diS-GlcA), precursor 1 + UDP-glucuronate -> chondroitin sulfate A (GalNAc4S-GlcA) and B (IdoA2S-GalNAc4S), precursor 2 + H+ + UDP  (Golgi apparatus)
   Genes: CHPF2 or CHPF or CHSY1 or CHSY3 Closed in the default model.

15. MAR07496, EC 2.4.1.226
   chondroitin sulfate A (GalNAc4S-GlcA) and B (IdoA2S-GalNAc4S), precursor 2 + UDP-N-acetylglucosamine -> chondroitin sulfate A (GalNAc4S-GlcA) and B (IdoA2S-GalNAc4S), precursor 3 + H+ + UDP  (Golgi apparatus)
   Genes: CHPF or CHSY1 or CSGALNACT1 or CSGALNACT2 or CHSY3 Closed in the default model.

16. MAR07497
   chondroitin sulfate A (GalNAc4S-GlcA) and B (IdoA2S-GalNAc4S), precursor 3 -> chondroitin sulfate B (IdoA2S-GalNAc4S), precursor 4  (Golgi apparatus) Closed in the default model.

17. MAR07509, EC 2.8.2.5, 2.8.2.35
   chondroitin sulfate B (IdoA2S-GalNAc4S), precursor 4 + PAPS -> chondroitin sulfate B (IdoA2S-GalNAc4s), precursor 5 + H+ + PAP  (Golgi apparatus)
   Genes: CHST12 or CHST14 or CHST11 or CHST13 Closed in the default model.

18. MAR07510, EC 5.1.3.19, 2.8.2.-
   chondroitin sulfate B (IdoA2S-GalNAc4s), precursor 5 + PAPS -> chondroitin sulfate B - dermatan sulfate (IdoA2S-GalNAc4S) proteoglycan + H+ + PAP  (Golgi apparatus)
   Genes: DSE or UST Closed in the default model.

19. MAR07498
   chondroitin sulfate A (GalNAc4S-GlcA) and B (IdoA2S-GalNAc4S), precursor 3 + PAPS -> chondroitin sulfate A (GalNAc4S-GlcA) proteoglycan + H+ + PAP  (Golgi apparatus)
   Genes: CHST12 or CHST14 or CHST11 or CHST13 Closed in the default model.

20. MAR07519, EC 2.8.2.17, 2.8.2.33
   chondroitin sulfate precursor (GalNAc-GlcA-(Gal)2-Xyl-L-Ser (protein)) + 2 PAPS -> chondroitin sulfate C (GalNAc6S-GlcA) and D (GlcNAc6S-GlcA2S), precursor 1 + 2 H+ + 2 PAP  (Golgi apparatus)
   Genes: CHST3 or CHST7 or CHST15 Closed in the default model.

21. MAR07490
   chondroitin sulfate C (GalNAc6S-GlcA) and D (GlcNAc6S-GlcA2S), precursor 1 + 2 PAPS -> chondroitin sulfate E (GalNAc4,6diS-GlcA), precursor 2 + 2 H+ + 2 PAP  (Golgi apparatus) Closed in the default model.

22. MAR07520, EC 2.4.1.175, 2.4.1.226
   chondroitin sulfate C (GalNAc6S-GlcA) and D (GlcNAc6S-GlcA2S), precursor 1 + UDP-glucuronate -> chondroitin sulfate C (GalNAc6S-GlcA), precursor 2 + H+ + UDP  (Golgi apparatus)
   Genes: CHPF2 or CHPF or CHSY1 or CHSY3 Closed in the default model.

23. MAR07521, EC 2.4.1.226
   chondroitin sulfate C (GalNAc6S-GlcA), precursor 2 + UDP-N-acetylglucosamine -> chondroitin sulfate C (GalNAc6S-GlcA), precursor 3 + H+ + UDP  (Golgi apparatus)
   Genes: CHPF or CHSY1 or CSGALNACT1 or CSGALNACT2 or CHSY3 Closed in the default model.

24. MAR07522, EC 2.8.2.17, 2.8.2.33
   chondroitin sulfate C (GalNAc6S-GlcA), precursor 3 + PAPS -> chondroitin sulfate C (GalNAc6S-GlcA) proteoglycan + H+ + PAP  (Golgi apparatus)
   Genes: CHST3 or CHST7 or CHST15 Closed in the default model.

25. MAR07534, EC 2.8.2.-
   chondroitin sulfate C (GalNAc6S-GlcA) and D (GlcNAc6S-GlcA2S), precursor 1 + PAPS -> chondroitin sulfate D (GlcNAc6S-GlcA2S) precursor 2 + H+ + PAP  (Golgi apparatus)
   Genes: UST Closed in the default model.

26. MAR07535, EC 2.4.1.175, 2.4.1.226
   chondroitin sulfate D (GlcNAc6S-GlcA2S) precursor 2 + UDP-glucuronate -> chondroitin sulfate D (GlcNAc6S-GlcA2S), precursor 3 + H+ + UDP  (Golgi apparatus)
   Genes: CHPF2 or CHPF or CHSY1 or CHSY3 Closed in the default model.

27. MAR07536, EC 2.4.1.226
   chondroitin sulfate D (GlcNAc6S-GlcA2S), precursor 3 + UDP-N-acetylglucosamine -> chondroitin sulfate D (GlcNAc6S-GlcA2S), precursor 4 + H+ + UDP  (Golgi apparatus)
   Genes: CHPF or CHSY1 or CSGALNACT1 or CSGALNACT2 or CHSY3 Closed in the default model.

28. MAR07537, EC 2.8.2.17, 2.8.2.33
   chondroitin sulfate D (GlcNAc6S-GlcA2S), precursor 4 + PAPS -> chondroitin sulfate D (GlcNAc6S-GlcA2S), precursor 5 + H+ + PAP  (Golgi apparatus)
   Genes: CHST3 or CHST7 or CHST15 Closed in the default model.

29. MAR07538, EC 2.8.2.-
   chondroitin sulfate D (GlcNAc6S-GlcA2S), precursor 5 + PAPS -> chondroitin sulfate D (GlcNAc6S-GlcA2S) proteoglycan + H+ + PAP  (Golgi apparatus)
   Genes: UST Closed in the default model.

30. MAR07207, EC 2.4.1.223
   3-beta-D-glucuronosyl-3-beta-D-galactosyl-4-beta-D-galactosyl-O-beta-D-xylosylprotein + UDP-N-acetylglucosamine -> H+ + heparan sulfate, precursor 1 + UDP  (Golgi apparatus)
   Genes: EXTL3 or EXTL2

31. MAR07208, EC 2.4.1.224, 2.4.1.225
   heparan sulfate, precursor 1 + UDP-glucuronate -> H+ + heparan sulfate, precursor 2 + UDP  (Golgi apparatus)
   Genes: EXT2 and EXT1

32. MAR07209, EC 2.4.1.223, 2.4.1.224, 2.4.1.225
   heparan sulfate, precursor 2 + UDP-N-acetylglucosamine -> H+ + heparan sulfate, precursor 3 + UDP  (Golgi apparatus)
   Genes: (EXT2 and EXT1) or EXTL3 or EXTL1

33. MAR07210, EC 2.4.1.224, 2.4.1.225
   heparan sulfate, precursor 3 + UDP-glucuronate -> H+ + heparan sulfate, precursor 4 + UDP  (Golgi apparatus)
   Genes: EXT2 and EXT1

34. MAR07211, EC 2.4.1.223, 2.4.1.224, 2.4.1.225
   heparan sulfate, precursor 4 + UDP-N-acetylglucosamine -> H+ + heparan sulfate, precursor 5 + UDP  (Golgi apparatus)
   Genes: (EXT2 and EXT1) or EXTL3 or EXTL1

35. MAR07212, EC 2.4.1.224, 2.4.1.225
   heparan sulfate, precursor 5 + UDP-glucuronate -> H+ + heparan sulfate, precursor 6 + UDP  (Golgi apparatus)
   Genes: EXT2 and EXT1

36. MAR07213, EC 2.4.1.223, 2.4.1.224, 2.4.1.225
   heparan sulfate, precursor 6 + UDP-N-acetylglucosamine -> H+ + heparan sulfate, precursor 7 + UDP  (Golgi apparatus)
   Genes: (EXT2 and EXT1) or EXTL3 or EXTL1

37. MAR07214, EC 2.4.1.224, 2.4.1.225
   heparan sulfate, precursor 7 + UDP-glucuronate -> H+ + heparan sulfate, precursor 8 + UDP  (Golgi apparatus)
   Genes: EXT2 and EXT1

38. MAR07215, EC 2.4.1.223, 2.4.1.224, 2.4.1.225
   heparan sulfate, precursor 8 + UDP-N-acetylglucosamine -> H+ + heparan sulfate, precursor 9 + UDP  (Golgi apparatus)
   Genes: (EXT2 and EXT1) or EXTL3 or EXTL1

39. MAR07216, EC 2.8.2.8
   4 H2O + heparan sulfate, precursor 9 + 4 PAPS -> 4 acetate + 4 H+ + heparan sulfate, precursor 10 + 4 PAP  (Golgi apparatus)
   Genes: NDST1 or NDST4 or NDST3 or NDST2 or ENSG00000272916

40. MAR07217, EC 5.1.3.17
   heparan sulfate, precursor 10 -> heparan sulfate, precursor 11  (Golgi apparatus)
   Genes: GLCE

41. MAR07218, EC 2.8.2.-
   heparan sulfate, precursor 11 + 2 PAPS -> 2 H+ + heparan sulfate, precursor 12 + 2 PAP  (Golgi apparatus)
   Genes: HS2ST1

42. MAR07219, EC 2.8.2.-
   heparan sulfate, precursor 12 + 3 PAPS -> 3 H+ + heparan sulfate, precursor 13 + 3 PAP  (Golgi apparatus)
   Genes: HS6ST1 or HS6ST2 or HS6ST3

43. MAR07220, EC 2.8.2.23
   heparan sulfate, precursor 13 + PAPS -> H+ + heparan sulfate, precursor 14 + PAP  (Golgi apparatus)
   Genes: HS3ST1 or HS3ST4 or HS3ST5

44. MAR07221, EC 2.8.2.23, 2.8.2.29
   heparan sulfate, precursor 14 + PAPS -> H+ + heparan sulfate, precursor 15 + PAP  (Golgi apparatus)
   Genes: HS3ST2 or HS3ST4 or HS3ST5

45. MAR07222, EC 2.8.2.23, 2.8.2.30
   heparan sulfate, precursor 15 + PAPS -> H+ + heparan sulfate proteoglycan + PAP  (Golgi apparatus)
   Genes: HS3ST1 or HS3ST3B1 or HS3ST3A1 or HS3ST6 or HS3ST4 or HS3ST5

Subsystem: Chondroitin / heparan sulfate biosynthesis